28127.0 (lanl/friendlyNets): Alanine, aspartate and glutamate metabolism
Organism: Hoylesella buccalis
12 reactions and 17 genes.
The model file names no subsystems; reactions are grouped by the subsystem or pathway that their identifiers have in BiGG, VMH, KEGG or MetaCyc, so a group may be only a fragment of its pathway.

1. Carbon-dioxide:ammonia ligase (ADP-forming,carbamate-phosphorylating) (rxn00113_c0), EC 6.3.4.16, 6.3.4.16-
   H2O + 2 ATP + CO2 + NH3 → Carbamoylphosphate + 2 ADP + Phosphate + 3 H+  (cytosol)
   Genes: UEA62847.1

2. L-Aspartic acid:oxygen oxidoreductase (deaminating) (rxn00262_c0), EC 1.4.3.16, 1.4.3.2
   O2 + H2O + L-Aspartate → NH3 + H2O2 + Oxaloacetate  (cytosol)
   Genes: UEA63881.1

3. L-Aspartate:2-oxoglutarate aminotransferase (rxn00260_c0), EC 2.6.1.1
   2-Oxoglutarate + L-Aspartate ⇌ L-Glutamate + Oxaloacetate  (cytosol)
   Genes: UEA62279.1 or UEA62279.1 or UEA63395.1 or UEA61928.1

4. L-Alanine:2-oxoglutarate aminotransferase (rxn00191_c0), EC 2.6.1.2
   2-Oxoglutarate + L-Alanine ⇌ Pyruvate + L-Glutamate  (cytosol)
   Genes: UEA62646.1

5. L-Glutamate:ammonia ligase (ADP-forming) (rxn00187_c0), EC 6.3.1.2
   ATP + NH3 + L-Glutamate → ADP + Phosphate + L-Glutamine + H+  (cytosol)
   Genes: UEA63846.1

6. L-Glutamine amidohydrolase (rxn00189_c0), EC 3.5.1.2, 3.5.1.38, 6.3.5.4
   H2O + L-Glutamine → NH3 + L-Glutamate  (cytosol)
   Genes: UEA62531.1 or UEA62539.1 or UEA62538.1

7. L-Glutamate:NADP+ oxidoreductase (deaminating) (rxn00184_c0), EC 1.4.1.3, 1.4.1.4
   H2O + NADP + L-Glutamate ⇌ NADPH + NH3 + 2-Oxoglutarate + H+  (cytosol)
   Genes: UEA64168.1 or UEA62217.1 or UEA61866.1

8. L-Glutamate:NADP+ oxidoreductase (transaminating) (rxn00085_c0), EC 1.4.1.13
   NADP + 2 L-Glutamate ⇌ NADPH + 2-Oxoglutarate + L-Glutamine + H+  (cytosol)
   Genes: UEA62217.1 or UEA61866.1

9. L-glutamine:D-fructose-6-phosphate isomerase (deaminating) (rxn15064_c0), EC 2.6.1.16
   L-Glutamine + 6-O-phosphonato-beta-D-fructofuranose → L-Glutamate + D-Glucosamine phosphate  (cytosol)

10. L-Aspartate:ammonia ligase (AMP-forming) (rxn00340_c0), EC 6.3.1.1, 6.3.5.4
   ATP + NH3 + L-Aspartate → L-Asparagine + PPi + AMP + 2 H+  (cytosol)
   Genes: UEA63301.1

11. L-Asparagine amidohydrolase (rxn00342_c0), EC 3.5.1.1, 3.5.1.38
   H2O + L-Asparagine → NH3 + L-Aspartate  (cytosol)
   Genes: UEA63280.1 or UEA62602.1

12. L-Aspartate ammonia-lyase (rxn00347_c0), EC 3.5.1.38, 4.3.1.1
   L-Aspartate ⇌ NH3 + Fumarate  (cytosol)
   Genes: UEA63282.1